iABA974 (AzizBenA/iABA974_SoF1_GEM): Alternate Carbon and Nitrogen source, Dipeptide Metabolism
Organism: an organism or community that the file does not name
14 reactions and 2 genes.
The model file names no subsystems; reactions are grouped by the subsystem or pathway that their identifiers have in BiGG, VMH, KEGG or MetaCyc, so a group may be only a fragment of its pathway.

- 5-Amino-2-oxopentanoate <=> 1-Pyrroline-2-carboxylate + H2O + H+ in the cytosol. 1 Pyrroline 2 carboxylate cyclation, spontaneous (no gene).
- L alaninylhistidine + H2O => L-Alanine + L-Histidine in the cytosol. Aminopeptidase  Ala His, encoded by AAFOLC_06230 or AAFOLC_18495.
- L alaninylleucine + H2O => L-Alanine + L-Leucine in the cytosol. Aminopeptidase  Ala Leu, encoded by AAFOLC_06230 or AAFOLC_18495.
- H2O + Leucylleucine <=> 2 L-Leucine in the cytosol. Hydrolysis of Leucylleucine in the small intestine for cellular uptake (EC 3.4.13), encoded by AAFOLC_06230 or AAFOLC_18495.
- L alaninylthreonine + H2O => L-Alanine + L-Threonine in the cytosol. Aminopeptidase  Ala Thr, encoded by AAFOLC_06230 or AAFOLC_18495.
- L alaninyltryptophan + H2O => L-Alanine + L-Tryptophan in the cytosol. Aminopeptidase  Ala Trp, encoded by AAFOLC_06230 or AAFOLC_18495.
- L glycinylglutamine + H2O => L-Glutamine + Glycine in the cytosol. Aminopeptidase  Gly Gln, encoded by AAFOLC_06230 or AAFOLC_18495.
- L glycinylglutamate + H2O => L-Glutamate + Glycine in the cytosol. Aminopeptidase  Gly Glu, encoded by AAFOLC_06230 or AAFOLC_18495.
- L Glycinylmethionine + H2O => Glycine + L-Methionine in the cytosol. Aminopeptidase  Gly Met, encoded by AAFOLC_06230 or AAFOLC_18495.
- L glycinylserine + H2O => Glycine + L-Serine in the cytosol. Aminopeptidase  Gly Ser, encoded by AAFOLC_06230 or AAFOLC_18495.
- H2O + L histidinylglycine => Glycine + L-Histidine in the cytosol. Aminopeptidase  His Gly, encoded by AAFOLC_06230 or AAFOLC_18495.
- H2O + L histidinylhistidine => 2 L-Histidine in the cytosol. Aminopeptidase  His His, encoded by AAFOLC_06230 or AAFOLC_18495.
- Glycylglycine + H2O => 2 Glycine in the cytosol. Hydrolysis of glycylycine for uptake, encoded by AAFOLC_06230 or AAFOLC_18495.
- Glycylphenylalanine + H2O => Glycine + L-Phenylalanine in the cytosol. Hydrolysis of glycylphenylalanine (EC 3.4.11.2), encoded by AAFOLC_06230 or AAFOLC_18495.

Genes: AAFOLC_06230, AAFOLC_18495